# Metabolic pathways - Bordetella pertussis Tohama I (part 7 of 7)
KEGG pathway bpe01100
Organism: Bordetella pertussis Tohama I (Prokaryotes > Bacteria > Betaproteobacteria > Bordetella)
Projected from a reference pathway through KEGG orthologs, so not all of it need apply to this organism.

[Further reactions]
Propanoate <=> Propanoyl-CoA. ATP + Propanoate + CoA <=> AMP + Diphosphate + Propanoyl-CoA (R00925, EC 6.2.1.1). Catalysed by acetyl-CoA synthetase: BP2377, BP2409.
Propanoate <=> Propanoyl phosphate. ATP + Propanoate <=> ADP + Propanoyl phosphate (R01353, EC 2.7.2.1). Catalysed by acetate kinase: ackA.
myo-Inositol 4-phosphate <=> myo-Inositol. myo-Inositol 4-phosphate + H2O <=> myo-Inositol + Orthophosphate (R01186, EC 3.1.3.25). Catalysed by myo-inositol-1(or 4)-monophosphatase: suhB, BP2813.
4-Aminobutyraldehyde <=> 4-Aminobutanoate. 4-Aminobutyraldehyde + NADP+ + H2O <=> 4-Aminobutanoate + NADPH + H+ (R01986, EC 1.2.1.3). Catalysed by aldehyde dehydrogenase (NAD+): BP0465.
4-Aminobutyraldehyde <=> 4-Aminobutanoate. 4-Aminobutyraldehyde + NAD+ + H2O <=> 4-Aminobutanoate + NADH + H+ (R02549, EC 1.2.1.3). Catalysed by aldehyde dehydrogenase (NAD+): BP0465.
Carboxyspermidine <=> Spermidine. Carboxyspermidine <=> Spermidine + CO2 (R09081, EC 4.1.1.96). Catalysed by carboxynorspermidine decarboxylase: nspC.
5-Hydroxy-N-formylkynurenine <=> 5-Hydroxykynurenine. 5-Hydroxy-N-formylkynurenine + H2O <=> 5-Hydroxykynurenine + Formate (R04911, EC 3.5.1.9). Catalysed by arylformamidase: BP0300; arylformamidase: BP1234.
3,4-Dihydroxymandelaldehyde <=> 3,4-Dihydroxyphenylethyleneglycol. 3,4-Dihydroxyphenylethyleneglycol + NAD+ <=> 3,4-Dihydroxymandelaldehyde + NADH + H+ (R04880, EC 1.1.1.1). Catalysed by alcohol dehydrogenase: BP0777, BP2601; S-(hydroxymethyl)glutathione dehydrogenase / alcohol dehydrogenase: adhI.
N-Methylhydantoin <=> N-Carbamoylsarcosine. ATP + N-Methylhydantoin + 2 H2O <=> ADP + Orthophosphate + N-Carbamoylsarcosine (R03187, EC 3.5.2.14). Catalysed by N-methylhydantoinase A: hyuA (BP0753), hyuA (BP0822); N-methylhydantoinase B: hyuB (BP0754), hyuB (BP0821).
L-Glutamate 5-semialdehyde <=> L-Glutamate. L-Glutamate 5-semialdehyde + NAD+ + H2O <=> L-Glutamate + NADH + H+ (R00245, EC 1.2.1.88). Catalysed by 1-pyrroline-5-carboxylate dehydrogenase: BP0429; RHH-type transcriptional regulator, proline utilization regulon repressor / proline dehydrogenase / delta 1-pyrroline-5-carboxylate dehydrogenase: putA.
sn-Glycerol 3-phosphate <=> Glycerone phosphate. sn-Glycerol 3-phosphate + NAD+ <=> Glycerone phosphate + NADH + H+ (R00842, EC 1.1.1.94). Catalysed by glycerol-3-phosphate dehydrogenase (NAD(P)+): gpsA (BP0603).
sn-Glycerol 3-phosphate <=> Glycerone phosphate. sn-Glycerol 3-phosphate + NADP+ <=> Glycerone phosphate + NADPH + H+ (R00844, EC 1.1.1.94). Catalysed by glycerol-3-phosphate dehydrogenase (NAD(P)+): gpsA.
sn-Glycerol 3-phosphate <=> Glycerol. ATP + Glycerol <=> ADP + sn-Glycerol 3-phosphate (R00847, EC 2.7.1.30). Catalysed by glycerol kinase: glpK (BP3825).
sn-Glycerol 3-phosphate <=> Glycerone phosphate. sn-Glycerol 3-phosphate + FAD <=> Glycerone phosphate + FADH2 (R00848, EC 1.1.5.3). Catalysed by glycerol-3-phosphate dehydrogenase: BP2644.
sn-Glycerol 3-phosphate <=> 1-Acyl-sn-glycerol 3-phosphate. Acyl phosphate + sn-Glycerol 3-phosphate <=> 1-Acyl-sn-glycerol 3-phosphate + Orthophosphate (R12241, EC 2.3.1.275). Catalysed by acyl phosphate:glycerol-3-phosphate acyltransferase: BP1718.
1,2-Diacyl-sn-glycerol <=> Phosphatidate. ATP + 1,2-Diacyl-sn-glycerol <=> ADP + Phosphatidate (R02240, EC 2.7.1.107). Catalysed by diacylglycerol kinase (ATP): dgkA (BP3492).
CDP-diacylglycerol <=> Phosphatidylglycerophosphate. CDP-diacylglycerol + sn-Glycerol 3-phosphate <=> CMP + Phosphatidylglycerophosphate (R01801, EC 2.7.8.5). Catalysed by CDP-diacylglycerol---glycerol-3-phosphate 3-phosphatidyltransferase: pgsA (BP2082).
Phosphatidylglycerophosphate <=> Phosphatidylglycerol. Phosphatidylglycerophosphate + H2O <=> Phosphatidylglycerol + Orthophosphate (R02029, EC 3.1.3.27). Catalysed by phosphatidylglycerophosphatase A: BP3488.
Cardiolipin <=> Phosphatidylglycerol. 2 Phosphatidylglycerol <=> Cardiolipin + Glycerol (R07390, EC 2.7.8.-). Catalysed by cardiolipin synthase A/B: BP0711, BP1339, BP2225, BP3518.
Cardiolipin <=> Phosphatidylglycerol. Phosphatidylglycerol + Phosphatidylethanolamine <=> Cardiolipin + Ethanolamine (R11062, EC 2.7.8.-). Catalysed by cardiolipin synthase C: BP3092.
D-Glucose 6-phosphate <=> D-Fructose 6-phosphate (R00771, EC 5.3.1.9). Catalysed by glucose-6-phosphate isomerase: pgi.
D-Ornithine <=> 5-Amino-2-oxopentanoic acid. D-Ornithine + 2-Oxo acid <=> 5-Amino-2-oxopentanoic acid + D-Amino acid (R02459, EC 2.6.1.21). Catalysed by D-alanine transaminase: BP0103, BP0769.
Glutathione <=> Cys-Gly. Glutathione + H2O <=> Cys-Gly + L-Glutamate (R00494, EC 3.4.19.13). Catalysed by gamma-glutamyltranspeptidase / glutathione hydrolase: ggt (BP0252), BP2693, BP3052, BP3107.
Cys-Gly <=> Glycine + L-Cysteine. Cys-Gly + H2O <=> L-Cysteine + Glycine (R00899, EC 3.4.11.1, 3.4.11.2). Catalysed by leucyl aminopeptidase: pepA (BP2421); aminopeptidase N: pepN (BP0869).
Glutathione <=> (5-L-Glutamyl)-L-amino acid. Glutathione + L-Amino acid <=> Cys-Gly + (5-L-Glutamyl)-L-amino acid (R01262, EC 2.3.2.2). Catalysed by gamma-glutamyltranspeptidase / glutathione hydrolase: ggt, BP2693, BP3052, BP3107.
Glutathione <=> R-S-Glutathione. RX + Glutathione <=> Halide + R-S-Glutathione (R03522, EC 2.5.1.18). Catalysed by glutathione S-transferase: BP0075, BP0519, BP1006, gst (BP1664), BP2891, BP3659.
R-S-Glutathione <=> R-S-Cysteinylglycine. R-S-Glutathione + H2O <=> R-S-Cysteinylglycine + L-Glutamate (R03916, EC 2.3.2.2). Catalysed by gamma-glutamyltranspeptidase / glutathione hydrolase: ggt, BP2693, BP3052, BP3107.
R-S-Cysteinylglycine <=> S-Substituted L-cysteine. R-S-Cysteinylglycine + H2O <=> S-Substituted L-cysteine + Glycine (R04951, EC 3.4.11.1, 3.4.11.2). Catalysed by leucyl aminopeptidase: pepA; aminopeptidase N: pepN.
Glutathione disulfide <=> Glutathione. 2 Glutathione + NADP+ <=> Glutathione disulfide + NADPH + H+ (R00115, EC 1.8.1.7). Catalysed by glutathione reductase (NADPH): gor (BP2120).
Glutathione <=> 5-Oxoproline + Cys-Gly. Glutathione <=> Cys-Gly + 5-Oxoproline (R11861, EC 4.3.2.7). Catalysed by glutathione-specific gamma-glutamylcyclotransferase: BP3007, BP3250.
Glutathione disulfide <=> Glutathione. Hydrogen peroxide + 2 Glutathione <=> Glutathione disulfide + 2 H2O (R00274, EC 1.11.1.9). Catalysed by glutathione peroxidase: BP1301.
Glutathione disulfide <=> Glutathione. 2 Glutathione + ROOH <=> Glutathione disulfide + H2O + ROH (R12578, EC 1.11.1.27). Catalysed by glutathione-dependent peroxiredoxin: BP1728; glutaredoxin/glutathione-dependent peroxiredoxin: BP2715.
L-Fuculose 1-phosphate <=> Glycerone phosphate. L-Fuculose 1-phosphate <=> Glycerone phosphate + (S)-Lactaldehyde (R02262, EC 4.1.2.17). Catalysed by L-fuculose-phosphate aldolase: BP2662.
Nitroalkane <=> Nitrite. Ethylnitronate + Oxygen + Reduced FMN <=> Acetaldehyde + Nitrite + FMN + H2O (R00025, EC 1.13.12.16). Catalysed by nitronate monooxygenase: BP3306.
Peptide <=> L-Proline. Peptide + H2O <=> L-Proline + Peptide (R00135, EC 3.4.11.5). Catalysed by proline iminopeptidase: BP3691.
(R)-Malate <=> Pyruvate. (R)-Malate + NAD+ <=> Pyruvate + CO2 + NADH + H+ (R00215, EC 1.1.1.83). Catalysed by tartrate dehydrogenase/decarboxylase / D-malate dehydrogenase: BP2291.
L-Asparagine <=> L-Aspartate. L-Asparagine + H2O <=> L-Aspartate + Ammonia (R00485, EC 3.5.1.1). Catalysed by L-asparaginase / beta-aspartyl-peptidase: BP2398.
Formamide <=> Ammonia. Formamide + H2O <=> Formate + Ammonia (R00524, EC 3.5.1.49). Catalysed by formamidase: fmdA (BP1516).
L-Asparagine <=> L-Aspartate. ATP + L-Aspartate + L-Glutamine + H2O <=> AMP + Diphosphate + L-Asparagine + L-Glutamate (R00578, EC 6.3.5.4). Catalysed by asparagine synthase (glutamine-hydrolysing): BP3146.
ITP <=> IMP. ITP + H2O <=> IMP + Diphosphate (R00720, EC 3.6.1.66). Catalysed by XTP/dITP diphosphohydrolase: BP1593.
ITP <=> IDP. ATP + IDP <=> ADP + ITP (R00722, EC 2.7.4.6). Catalysed by nucleoside-diphosphate kinase: ndk.
Ethanol <=> Acetaldehyde. Ethanol + NAD+ <=> Acetaldehyde + NADH + H+ (R00754, EC 1.1.1.1). Catalysed by alcohol dehydrogenase: BP0777, BP2601; S-(hydroxymethyl)glutathione dehydrogenase / alcohol dehydrogenase: adhI.
ADP-ribose <=> D-Ribose 5-phosphate. ADP-ribose + H2O <=> AMP + D-Ribose 5-phosphate (R01054, EC 3.6.1.13, 3.6.1.-). Catalysed by ADP-ribose diphosphatase: BP1194.
O-Acetyl-L-homoserine <=> L-Homocysteine. O-Acetyl-L-homoserine + Hydrogen sulfide <=> L-Homocysteine + Acetate (R01287, EC 2.5.1.49). Catalysed by O-acetylhomoserine (thiol)-lyase: BP3528.
Acyl-[acyl-carrier protein] <=> trans-2,3-Dehydroacyl-[acyl-carrier protein]. Acyl-[acyl-carrier protein] + NADP+ <=> trans-2,3-Dehydroacyl-[acyl-carrier protein] + NADPH + H+ (R01404, EC 1.3.1.10). Catalysed by enoyl-[acyl-carrier protein] reductase I: fabI.
Cob(I)alamin <=> Cobamide coenzyme. ATP + Cob(I)alamin <=> Triphosphate + Cobamide coenzyme (R01492, EC 2.5.1.17). Catalysed by cob(I)alamin adenosyltransferase: BP3090.
Deoxycytidine <=> dCMP. dCMP + H2O <=> Deoxycytidine + Orthophosphate (R01664, EC 3.1.3.5). Catalysed by 5'-nucleotidase: BP0294; 5'/3'-nucleotidase: surE.
Pyridoxal <=> Pyridoxamine. Pyridoxamine + H2O + Oxygen <=> Pyridoxal + Ammonia + Hydrogen peroxide (R01710, EC 1.4.3.5). Catalysed by pyridoxamine 5'-phosphate oxidase: pdxH.
Pyridoxal <=> Pyridoxine. Pyridoxine + Oxygen <=> Pyridoxal + Hydrogen peroxide (R01711, EC 1.4.3.5). Catalysed by pyridoxamine 5'-phosphate oxidase: pdxH.
(R)-S-Lactoylglutathione <=> (R)-Lactate. (R)-S-Lactoylglutathione + H2O <=> Glutathione + (R)-Lactate (R01736, EC 3.1.2.6). Catalysed by hydroxyacylglutathione hydrolase: gloB (BP3213).
O-Acetyl-L-homoserine <=> L-Homoserine. Acetyl-CoA + L-Homoserine <=> CoA + O-Acetyl-L-homoserine (R01776, EC 2.3.1.31). Catalysed by homoserine O-acetyltransferase/O-succinyltransferase: metX.
O-Acetyl-L-homoserine <=> L-Homocysteine. O-Acetyl-L-homoserine + Thiosulfate + Thioredoxin + H+ <=> L-Homocysteine + Sulfite + Thioredoxin disulfide + Acetate (R02026). Catalysed by O-acetylhomoserine (thiol)-lyase: BP3528.
Imidazole-4-acetaldehyde <=> Imidazole-4-acetate. Imidazole-4-acetaldehyde + NAD+ + H2O <=> Imidazole-4-acetate + NADH + H+ (R04065, EC 1.2.1.3). Catalysed by aldehyde dehydrogenase (NAD+): BP0465.
Nicotinamide-beta-riboside <=> Nicotinamide D-ribonucleotide. Nicotinamide D-ribonucleotide + H2O <=> Nicotinamide-beta-riboside + Orthophosphate (R02323, EC 3.1.3.5). Catalysed by 5'-nucleotidase: BP0294; 5'/3'-nucleotidase: surE.
Nicotinamide D-ribonucleotide <=> NAD+. NAD+ + H2O <=> AMP + Nicotinamide D-ribonucleotide (R00103, EC 3.6.1.22). Catalysed by NAD+ diphosphatase: nudC.
Nicotinamide D-ribonucleotide <=> NAD+. ATP + Nicotinamide D-ribonucleotide <=> Diphosphate + NAD+ (R00137, EC 2.7.7.18). Catalysed by nicotinate-nucleotide adenylyltransferase: nadD.
Nicotinamide D-ribonucleotide <=> Nicotinate D-ribonucleotide. Nicotinamide D-ribonucleotide + H2O <=> Nicotinate D-ribonucleotide + Ammonia (R02322, EC 3.5.1.42). Catalysed by nicotinamide-nucleotide amidase: BP3489.
Deoxyuridine <=> dUMP. dUMP + H2O <=> Deoxyuridine + Orthophosphate (R02102, EC 3.1.3.5). Catalysed by 5'-nucleotidase: BP0294; 5'/3'-nucleotidase: surE.
(R)-Lactaldehyde <=> Methylglyoxal. (R)-Lactaldehyde + NAD+ <=> Methylglyoxal + NADH + H+ (R02527, EC 1.1.1.79). Catalysed by glyoxylate/hydroxypyruvate reductase: BP0283, BP2304.
(R)-S-Lactoylglutathione <=> Methylglyoxal. (R)-S-Lactoylglutathione <=> Glutathione + Methylglyoxal (R02530, EC 4.4.1.5). Catalysed by lactoylglutathione lyase: gloA (BP0038).
beta-D-Fructose 6-phosphate <=> alpha-D-Glucose 6-phosphate. alpha-D-Glucose 6-phosphate <=> beta-D-Fructose 6-phosphate (R02740, EC 5.3.1.9). Catalysed by glucose-6-phosphate isomerase: pgi.
3-Oxoacyl-[acyl-carrier protein] <=> (3R)-3-Hydroxyacyl-[acyl-carrier protein]. (3R)-3-Hydroxyacyl-[acyl-carrier protein] + NADP+ <=> 3-Oxoacyl-[acyl-carrier protein] + NADPH + H+ (R02767, EC 1.1.1.100). Catalysed by 3-oxoacyl-[acyl-carrier protein] reductase: BP0466, BP0772, BP0813, BP0859, fabG, BP1668, BP2841, BP3010.
(3R)-3-Hydroxyacyl-[acyl-carrier protein] <=> trans-2,3-Dehydroacyl-[acyl-carrier protein]. (3R)-3-Hydroxyacyl-[acyl-carrier protein] <=> trans-2,3-Dehydroacyl-[acyl-carrier protein] + H2O (R10208, EC 4.2.1.59). Catalysed by 3-hydroxyacyl-[acyl-carrier-protein] dehydratase: fabZ.
UDP-N-acetylmuramoyl-L-alanine <=> UDP-N-acetylmuramoyl-L-alanyl-D-glutamate. ATP + UDP-N-acetylmuramoyl-L-alanine + D-Glutamate <=> ADP + Orthophosphate + UDP-N-acetylmuramoyl-L-alanyl-D-glutamate (R02783, EC 6.3.2.9). Catalysed by UDP-N-acetylmuramoylalanine--D-glutamate ligase: murD (BP3025).
UDPMurNAc(oyl-L-Ala-D-gamma-Glu-L-Lys-D-Ala-D-Ala) <=> MurAc(oyl-L-Ala-D-gamma-Glu-L-Lys-D-Ala-D-Ala)-diphospho-undecaprenol. UDPMurNAc(oyl-L-Ala-D-gamma-Glu-L-Lys-D-Ala-D-Ala) + di-trans,poly-cis-Undecaprenyl phosphate <=> UMP + MurAc(oyl-L-Ala-D-gamma-Glu-L-Lys-D-Ala-D-Ala)-diphospho-undecaprenol (R05629, EC 2.7.8.13). Catalysed by phospho-N-acetylmuramoyl-pentapeptide-transferase: murX.
MurAc(oyl-L-Ala-D-gamma-Glu-L-Lys-D-Ala-D-Ala)-diphospho-undecaprenol <=> Undecaprenyl-diphospho-N-acetylmuramoyl-(N-acetylglucosamine)-L-alanyl-gamma-D-glutamyl-L-lysyl-D-alanyl-D-alanine. MurAc(oyl-L-Ala-D-gamma-Glu-L-Lys-D-Ala-D-Ala)-diphospho-undecaprenol + UDP-N-acetyl-alpha-D-glucosamine <=> Undecaprenyl-diphospho-N-acetylmuramoyl-(N-acetylglucosamine)-L-alanyl-gamma-D-glutamyl-L-lysyl-D-alanyl-D-alanine + UDP (R05662, EC 2.4.1.227). Catalysed by UDP-N-acetylglucosamine--N-acetylmuramyl-(pentapeptide) pyrophosphoryl-undecaprenol N-acetylglucosamine transferase: murG.
XTP <=> Xanthosine 5'-phosphate. XTP + H2O <=> Xanthosine 5'-phosphate + Diphosphate (R02720, EC 3.6.1.66). Catalysed by XTP/dITP diphosphohydrolase: BP1593.
Pantetheine <=> Pantetheine 4'-phosphate. ATP + Pantetheine <=> ADP + Pantetheine 4'-phosphate (R02971, EC 2.7.1.33). Catalysed by type III pantothenate kinase: baf.
3-Mercaptolactate <=> Mercaptopyruvate. 3-Mercaptolactate + NAD+ <=> Mercaptopyruvate + NADH + H+ (R03104, EC 1.1.1.27). Catalysed by L-lactate dehydrogenase: ldh.
UDP-N-acetylmuramoyl-L-alanine <=> UDP-N-acetylmuramate. ATP + UDP-N-acetylmuramate + L-Alanine <=> ADP + Orthophosphate + UDP-N-acetylmuramoyl-L-alanine (R03193, EC 6.3.2.8). Catalysed by UDP-N-acetylmuramate--alanine ligase: murC (BP3022).
4-Trimethylammoniobutanal <=> 4-Trimethylammoniobutanoate. 4-Trimethylammoniobutanal + NAD+ + H2O <=> 4-Trimethylammoniobutanoate + NADH + H+ (R03283, EC 1.2.1.3). Catalysed by aldehyde dehydrogenase (NAD+): BP0465.
2-Carboxy-2,5-dihydro-5-oxofuran-2-acetate <=> 2-Oxo-2,3-dihydrofuran-5-acetate. 2-Carboxy-2,5-dihydro-5-oxofuran-2-acetate <=> 2-Oxo-2,3-dihydrofuran-5-acetate + CO2 (R03470, EC 4.1.1.44). Catalysed by 4-carboxymuconolactone decarboxylase: pcaC (BP0231).
3'-AMP <=> Adenosine. 3'-AMP + H2O <=> Adenosine + Orthophosphate (R01562, EC 3.1.3.6). Catalysed by 5'/3'-nucleotidase: surE.
3'-UMP <=> Uridine. 3'-UMP + H2O <=> Uridine + Orthophosphate (R01877, EC 3.1.3.6). Catalysed by 5'/3'-nucleotidase: surE.
Carbamate <=> Carbamoyl phosphate. ATP + Carbamate <=> ADP + Carbamoyl phosphate (R01395, EC 6.3.5.5). Catalysed by carbamoyl-phosphate synthase large subunit: carB; carbamoyl-phosphate synthase small subunit: carA.
Glutaminyl-tRNA <=> L-Glutamine. ATP + L-Glutamine + tRNA(Gln) <=> AMP + Diphosphate + Glutaminyl-tRNA (R03652, EC 6.1.1.18). Catalysed by glutaminyl-tRNA synthetase: glnS (BP3226).
Glutaminyl-tRNA <=> L-Glutamyl-tRNA(Gln). Glutaminyl-tRNA + L-Glutamate + Orthophosphate + ADP <=> L-Glutamyl-tRNA(Gln) + L-Glutamine + ATP + H2O (R03905, EC 6.3.5.7). Catalysed by aspartyl-tRNA(Asn)/glutamyl-tRNA(Gln) amidotransferase subunit A: gatA (BP0372), BP1874, BP3426; aspartyl-tRNA(Asn)/glutamyl-tRNA(Gln) amidotransferase subunit B: gatB (BP0371); aspartyl-tRNA(Asn)/glutamyl-tRNA(Gln) amidotransferase subunit C: gatC (BP0373).
3'-CMP <=> Cytidine. 3'-CMP + H2O <=> Cytidine + Orthophosphate (R02370, EC 3.1.3.6). Catalysed by 5'/3'-nucleotidase: surE.
3-Hydroxyisovaleryl-CoA <=> 3-Methylcrotonyl-CoA. 3-Hydroxyisovaleryl-CoA <=> 3-Methylcrotonyl-CoA + H2O (R04137, EC 4.2.1.17). Catalysed by enoyl-CoA hydratase: BP3277.
(2S,3S)-3-Hydroxy-2-methylbutanoyl-CoA <=> 2-Methylbut-2-enoyl-CoA. (2S,3S)-3-Hydroxy-2-methylbutanoyl-CoA <=> 2-Methylbut-2-enoyl-CoA + H2O (R04204, EC 4.2.1.17). Catalysed by enoyl-CoA hydratase: BP3277.
2-Methylbut-2-enoyl-CoA <=> (S)-2-Methylbutanoyl-CoA. (S)-2-Methylbutanoyl-CoA + Acceptor <=> 2-Methylbut-2-enoyl-CoA + Reduced acceptor (R03172, EC 1.3.8.7). Catalysed by acyl-CoA dehydrogenase: BP0310, BP0625.
O-1-Alk-1-enyl-2-acyl-sn-glycero-3-phosphoethanolamine <=> 1-Alkenyl-2-acylglycerol. O-1-Alk-1-enyl-2-acyl-sn-glycero-3-phosphoethanolamine + H2O <=> 1-Alkenyl-2-acylglycerol + Ethanolamine phosphate (R07381, EC 3.1.4.3). Catalysed by phospholipase C: BP2337.
Cortolone <=> Tetrahydrocortisone. Cortolone + NAD+ <=> Tetrahydrocortisone + NADH + H+ (R04831, EC 1.1.1.53). Catalysed by 3alpha(or 20beta)-hydroxysteroid dehydrogenase: BP2853.
Cortol <=> Urocortisol. Cortol + NAD+ <=> Urocortisol + NADH + H+ (R04834, EC 1.1.1.53). Catalysed by 3alpha(or 20beta)-hydroxysteroid dehydrogenase: BP2853.
Pregnanediol <=> Pregnanolone. Pregnanediol + NAD+ <=> Pregnanolone + NADH + H+ (R04847, EC 1.1.1.53). Catalysed by 3alpha(or 20beta)-hydroxysteroid dehydrogenase: BP2853.
3-(3-Hydroxyphenyl)propanoic acid <=> 3-(2,3-Dihydroxyphenyl)propanoate. 3-(3-Hydroxyphenyl)propanoic acid + Oxygen + NADH + H+ <=> 3-(2,3-Dihydroxyphenyl)propanoate + H2O + NAD+ (R06786, EC 1.14.13.127). Catalysed by 3-(3-hydroxy-phenyl)propionate hydroxylase: BP3131.
Phenylpropanoate <=> cis-3-(Carboxy-ethyl)-3,5-cyclo-hexadiene-1,2-diol. Phenylpropanoate + Oxygen + NADH + H+ <=> cis-3-(Carboxy-ethyl)-3,5-cyclo-hexadiene-1,2-diol + NAD+ (R06782, EC 1.14.12.19). Catalysed by 3-phenylpropionate/trans-cinnamate dioxygenase ferredoxin reductase component: BP0585; 3-phenylpropionate/trans-cinnamate dioxygenase ferredoxin component: BP0586.
5-Hydroxyindoleacetaldehyde <=> 5-Hydroxyindoleacetate. 5-Hydroxyindoleacetaldehyde + NAD+ + H2O <=> 5-Hydroxyindoleacetate + H+ + NADH (R04903, EC 1.2.1.3). Catalysed by aldehyde dehydrogenase (NAD+): BP0465.
L-Selenocystathionine <=> Selenohomocysteine. L-Selenocystathionine + H2O <=> Selenohomocysteine + Ammonia + Pyruvate (R04941, EC 4.4.1.13). Catalysed by cysteine-S-conjugate beta-lyase: metC.
Selenohomocysteine <=> L-Selenomethionine. Selenohomocysteine + 5-Methyltetrahydropteroyltri-L-glutamate <=> L-Selenomethionine + Tetrahydropteroyltri-L-glutamate (R09365, EC 2.1.1.13, 2.1.1.14). Catalysed by 5-methyltetrahydrofolate--homocysteine methyltransferase: metH; 5-methyltetrahydropteroyltriglutamate--homocysteine methyltransferase: metE.
L-Selenomethionine <=> Selenomethionyl-tRNA(Met). ATP + L-Selenomethionine + tRNA(Met) <=> AMP + Diphosphate + Selenomethionyl-tRNA(Met) (R04773, EC 6.1.1.10). Catalysed by methionyl-tRNA synthetase: metG (BP0180).
Guanosine 3'-phosphate <=> Guanosine. Guanosine 3'-phosphate + H2O <=> Guanosine + Orthophosphate (R02148, EC 3.1.3.6). Catalysed by 5'/3'-nucleotidase: surE.
trans-3-Chloroacrylic acid <=> trans-3-Chloroallyl aldehyde. trans-3-Chloroallyl aldehyde + H2O <=> trans-3-Chloroacrylic acid + 2 H+ (R05237, EC 1.2.1.3). Catalysed by aldehyde dehydrogenase (NAD+): BP0465.
trans-3-Chloroallyl aldehyde <=> trans-3-Chloro-2-propene-1-ol. trans-3-Chloro-2-propene-1-ol + NAD+ <=> trans-3-Chloroallyl aldehyde + NADH + H+ (R05233, EC 1.1.1.1). Catalysed by alcohol dehydrogenase: BP0777, BP2601; S-(hydroxymethyl)glutathione dehydrogenase / alcohol dehydrogenase: adhI.
cis-3-Chloroacrylic acid <=> cis-3-Chloroallyl aldehyde. cis-3-Chloroallyl aldehyde + H2O <=> cis-3-Chloroacrylic acid + 2 H+ (R05238, EC 1.2.1.3). Catalysed by aldehyde dehydrogenase (NAD+): BP0465.
cis-3-Chloroallyl aldehyde <=> cis-3-Chloro-2-propene-1-ol. cis-3-Chloro-2-propene-1-ol + NAD+ <=> cis-3-Chloroallyl aldehyde + NADH + H+ (R05234, EC 1.1.1.1). Catalysed by alcohol dehydrogenase: BP0777, BP2601; S-(hydroxymethyl)glutathione dehydrogenase / alcohol dehydrogenase: adhI.
Chloroacetic acid <=> Chloroacetaldehyde. Chloroacetaldehyde + NAD+ + H2O <=> Chloroacetic acid + NADH + H+ (R05286, EC 1.2.1.3). Catalysed by aldehyde dehydrogenase (NAD+): BP0465.
Chloroacetic acid <=> Glycolate. Chloroacetic acid + H2O <=> Glycolate + Hydrochloric acid (R05287, EC 3.8.1.2). Catalysed by 2-haloacid dehalogenase: BP2017.
Adipyl-CoA <=> 5-Carboxy-2-pentenoyl-CoA. Adipyl-CoA + FAD <=> 5-Carboxy-2-pentenoyl-CoA + FADH2 (R06943, EC 1.3.99.-). Catalysed by acyl-CoA dehydrogenase: BP3308.
cis-2-Chloro-4-carboxymethylenebut-2-en-1,4-olide <=> 2-Chloromaleylacetate. cis-2-Chloro-4-carboxymethylenebut-2-en-1,4-olide + H2O <=> 2-Chloromaleylacetate (R05511, EC 3.1.1.45). Catalysed by carboxymethylenebutenolidase: BP1256, BP2713.
L-Allothreonine <=> Glycine. L-Allothreonine <=> Glycine + Acetaldehyde (R06171, EC 4.1.2.48). Catalysed by threonine aldolase: ltaE.
(R,R)-Tartaric acid <=> 2-Hydroxy-3-oxosuccinate. (R,R)-Tartaric acid + NAD+ <=> 2-Hydroxy-3-oxosuccinate + NADH + H+ (R06180, EC 1.1.1.93). Catalysed by tartrate dehydrogenase/decarboxylase / D-malate dehydrogenase: BP2291.
(R)-Lipoate <=> Lipoyl-AMP. ATP + (R)-Lipoate <=> Diphosphate + Lipoyl-AMP (R07770, EC 6.3.1.20). Catalysed by lipoate---protein ligase: BP1297.
4-Fluoromuconolactone <=> 2-Maleylacetate. 4-Fluoromuconolactone + H2O <=> 2-Maleylacetate + Hydrofluoric acid (R08121, EC 3.1.1.45). Catalysed by carboxymethylenebutenolidase: BP1256, BP2713.
Biotin sulfoxide <=> Biotin. Biotin sulfoxide + NADPH + H+ <=> Biotin + NADP+ + H2O (R10127, EC 1.-.-.-). Catalysed by biotin/methionine sulfoxide reductase: BP0675.
2-Furoyl-CoA <=> S-(5-Hydroxy-2-furoyl)-CoA. 2-Furoyl-CoA + Acceptor + H2O <=> S-(5-Hydroxy-2-furoyl)-CoA + Reduced acceptor (R02987, EC 1.3.99.8). Catalysed by 2-furoyl-CoA dehydrogenase 2Fe-2S iron sulfur subunit: BP0684A.
(S)-2-Aminobutanoate <=> 2-Oxobutanoate. (S)-2-Aminobutanoate + 2-Oxoglutarate <=> 2-Oxobutanoate + L-Glutamate (R10991, EC 2.6.1.42). Catalysed by branched-chain amino acid aminotransferase: ilvE, BP3571.
gamma-L-Glutamyl-L-2-aminobutyrate <=> Ophthalmate. ATP + gamma-L-Glutamyl-L-2-aminobutyrate + Glycine <=> ADP + Orthophosphate + Ophthalmate (R10994, EC 6.3.2.3). Catalysed by glutathione synthase: gshB.
(R)-Lipoate <=> Enzyme N6-(lipoyl)lysine. ATP + (R)-Lipoate + [Lipoyl-carrier protein]-L-lysine <=> Protein N6-(lipoyl)lysine + AMP + Diphosphate (R11143, EC 6.3.1.20). Catalysed by lipoate---protein ligase: BP1297.
H. pylori KDO2-lipid IVA <=> Stearoyl-KDO2-lipid IVA. Octadecanoyl-[acyl-carrier protein] + H. pylori KDO2-lipid IVA <=> Stearoyl-KDO2-lipid IVA + Acyl-carrier protein (R12193, EC 2.3.1.-). Catalysed by Kdo2-lipid IVA lauroyltransferase/acyltransferase: BP3072, BP3073.
Acyl-[acyl-carrier protein] <=> Acyl phosphate. Acyl-[acyl-carrier protein] + Orthophosphate <=> Acyl phosphate + Acyl-carrier protein (R12240, EC 2.3.1.274). Catalysed by phosphate acyltransferase: BP2444.
(R)-Lipoate <=> Lipoylprotein. ATP + (R)-Lipoate + Glycine cleavage system H <=> Lipoylprotein + AMP + Diphosphate (R12433, EC 6.3.1.20). Catalysed by lipoate---protein ligase: BP1297.
Dihydrolipoate <=> Dihydrolipoyl-AMP. ATP + Dihydrolipoate <=> Dihydrolipoyl-AMP + Diphosphate (R12434). Catalysed by lipoate---protein ligase: BP1297.
Pre-alcaligin <=> Alcaligin. Pre-alcaligin + ATP <=> Alcaligin + Diphosphate + AMP (R13592, EC 6.3.2.-). Catalysed by alcaligin synthetase: alcC (BP2458).
Acyl-[acyl-carrier protein] + Malonyl-[acyl-carrier protein] <=> 3-Oxoacyl-[acyl-carrier protein] + CO2 + Acyl-carrier protein (R02768, EC 2.3.1.179). Catalysed by 3-oxoacyl-[acyl-carrier-protein] synthase II: fabF.

[Other genes on the map]
BP2170: probable cytochrome C oxidase subunit [K00405]
BP2172: putative cytochrome C oxidase subunit [K00406]
BP2171: putative cytochrome C oxidase subunit (periplasmic protein) [K00407]
petA (BP0277): ubiquinol-cytochrome C reductase iron-sulfur subunit [K00411; EC 7.1.1.8]
petB (BP0276): cytochrome B [K00412]
petC (BP0275): cytochrome C1 precursor [K00413]
BP0261: putative exported protein [K00424; EC 7.1.1.7]
BP1758: probable fatty acid desaturase [K00507; EC 1.14.19.1]
atpB (BP3282): ATP synthase A chain [K02108]
atpF (BP3284): ATP synthase B chain [K02109]
atpE (BP3283): ATP synthase c chain [K02110]
atpA (BP3286): ATP synthase alpha chain [K02111; EC 7.1.2.2, 7.2.2.1]
atpD (BP3288): ATP synthase beta chain [K02112; EC 7.1.2.2, 7.2.2.1]
atpH (BP3285): ATP synthase delta chain [K02113]
atpC (BP3289): ATP synthase epsilon chain [K02114]
atpG (BP3287): ATP synthase gamma chain [K02115]
ctaD (BP3743): cytochrome c oxidase polypeptide I [K02274; EC 7.1.1.9]
BP3744: putative bifunctional protein [K02275; EC 7.1.1.9]
coIII (BP3740): putative cytochrome c oxidase, subunit III [K02276; EC 7.1.1.9]
BP2729: cytochrome ubiquinol oxidase subunit III [K02299]
cyoC (BP2931): cytochrome O ubiquinol oxidase [K02299]
BP2728: cytochrome ubiquinol oxidase subunit IV [K02300]
cyoD (BP2930): cytochrome 0 ubiquinol oxidase [K02300]
rfaC (BP0094): probable heptosyltransferase [K02841; EC 2.4.99.23]
waaF (BP2322): heptosyltransferase II [K02843; EC 2.4.99.24]
BP2486: putative exported protein [K02847; EC 2.4.99.26]
ftsI (BP3028): peptidoglycan synthetase precursor [K03587; EC 3.4.16.4]
mtgA (BP0326): monofunctional biosynthetic peptidoglycan transglycosylase [K03814; EC 2.4.99.28]
ndh (BP3491): putative NADH dehydrogenase [K03885; EC 1.6.5.9]
mrcA (BP0905): penicillin-binding protein 1A [K05366; EC 2.4.99.28, 3.4.16.4]
BP3655: penicillin-binding protein 1A [K05366; EC 2.4.99.28, 3.4.16.4]
pbp (BP2754): penicillin-binding protein [K05367; EC 2.4.99.28]
mrdA (BP0377): penicillin-binding protein 2 [K05515; EC 3.4.16.4]
BP0102: putative penicillin-binding protein precursor [K07258; EC 3.4.16.4]
BP1051: probable D-alanyl-D-alanine carboxypeptidase [K07259; EC 3.4.16.4, 3.4.21.-]
BP2009: putative cytochrome c [K08738]
cyt (BP3042): cytochrome c-552 precursor [K08738]
alcB (BP2457): hydroxyputrescine acyltransferase [K28708; EC 2.3.1.-]

[Modules complete in this genome]
Valine/isoleucine biosynthesis, pyruvate => valine / 2-oxobutanoate => isoleucine (M00019)
Serine biosynthesis, glycerate-3P => serine (M00020)
Shikimate pathway, phosphoenolpyruvate + erythrose-4P => chorismate (M00022)
Tryptophan biosynthesis, chorismate => tryptophan (M00023)
Phenylalanine biosynthesis, chorismate => phenylpyruvate => phenylalanine (M00024)
Tyrosine biosynthesis, chorismate => HPP => tyrosine (M00025)
Histidine biosynthesis, PRPP => histidine (M00026)
Ornithine biosynthesis, glutamate => ornithine (M00028)
De novo purine biosynthesis, PRPP + glutamine => IMP (M00048)
Adenine ribonucleotide biosynthesis, IMP => ADP,ATP (M00049)
Guanine ribonucleotide biosynthesis, IMP => GDP,GTP (M00050)
Pyrimidine ribonucleotide biosynthesis, UMP => UDP/UTP,CDP/CTP (M00052)
Deoxyribonucleotide biosynthesis, ADP/GDP/CDP/UDP => dATP/dGTP/dCTP/dUTP (M00053)
beta-Oxidation, acyl-CoA synthesis (M00086)
CMP-KDO biosynthesis, ribulose-5P => CMP-KDO (M00063)
ADP-LDmanHep biosynthesis, sedoheptulose-7P => ADP-LDmanHep (M00064)
Cytochrome bd ubiquinol oxidase (M00153)
Tyrosine degradation, tyrosine => homogentisate (M00044)
NADH:quinone oxidoreductase, prokaryotes (M00144)
Succinate dehydrogenase, prokaryotes (M00149)
Citrate cycle, first carbon oxidation, oxaloacetate => 2-oxoglutarate (M00010)
Citrate cycle, second carbon oxidation, 2-oxoglutarate => oxaloacetate (M00011)
Glyoxylate cycle (M00012)
Glycolysis, core module involving three-carbon compounds (M00002)
PRPP biosynthesis, ribose-5P => PRPP (M00005)
Ubiquinone biosynthesis, prokaryotes, chorismate (+ polyprenyl-PP) => ubiquinol (M00117)
Pantothenate biosynthesis, valine/L-aspartate => pantothenate (M00119)
Pentose phosphate pathway, non-oxidative phase, fructose-6P => ribose-5P (M00007)
Citrate cycle (TCA cycle, Krebs cycle) (M00009)
Proline biosynthesis, glutamate => proline (M00015)
Lysine biosynthesis, succinyl-DAP pathway, aspartate => lysine (M00016)
Threonine biosynthesis, aspartate => homoserine => threonine (M00018)
Coenzyme A biosynthesis, pantothenate => CoA (M00120)
Heme biosynthesis, plants and bacteria, glutamate => heme (M00121)
Biotin biosynthesis, pimeloyl-ACP/CoA => biotin (M00123)
Cytochrome bc1 complex respiratory unit (M00151)
Cytochrome c oxidase, prokaryotes (M00155)
Glycine cleavage system (M00621)
Cytochrome o ubiquinol oxidase (M00417)
Isoleucine biosynthesis, threonine => 2-oxobutanoate => isoleucine (M00570)
Pimeloyl-ACP biosynthesis, BioC-BioH pathway, malonyl-ACP => pimeloyl-ACP (M00572)
F-type ATPase, prokaryotes and chloroplasts (M00157)
Phosphate acetyltransferase-acetate kinase pathway, acetyl-CoA => acetate (M00579)
Leucine biosynthesis, 2-oxoisovalerate => 2-oxoisocaproate (M00432)
Fatty acid biosynthesis, initiation (M00082)
Fatty acid biosynthesis, elongation (M00083)
CAM (Crassulacean acid metabolism), dark (M00168)
Pyruvate oxidation, pyruvate => acetyl-CoA (M00307)
beta-Oxidation (M00087)
Phosphatidylethanolamine (PE) biosynthesis, PA => PS => PE (M00093)
Arginine biosynthesis, ornithine => arginine (M00844)
Siroheme biosynthesis, glutamyl-tRNA => siroheme (M00846)
Lipoic acid biosynthesis, plants and bacteria, octanoyl-ACP => dihydrolipoyl-E2/H (M00881)
Molybdenum cofactor biosynthesis, GTP => molybdenum cofactor (M00880)
Pyrimidine deoxyribonucleotide biosynthesis, UDP => dTTP (M00938)
Proline degradation, proline => glutamate (M00970)
UDP-GlcNAc biosynthesis, prokaryotes, Fru-6P => UDP-GlcNAc (M00909)
UDP-MurNAc biosynthesis, Fru-6P => UDP-MurNAc (M00995)
UDP-GalNAcA biosynthesis, UDP-GlcNAc => UDP-GalNAcA (M01036)
PreQ1 biosynthesis, GTP => 7-Aminomethyl-7-deazaguanine (M00988)
UDP-ManNAc3NAcA biosynthesis, UDP-GlcNAc => UDP-ManNAc3NAcA (M01035)
UDP-MurNAc biosynthesis, anhMurNAc => UDP-MurNAc (M00996)
Methylcitrate cycle (M00982)

[Related pathways]
Glycolysis / Gluconeogenesis; Citrate cycle (TCA cycle); Pentose phosphate pathway; Pentose and glucuronate interconversions; Fructose and mannose metabolism; Galactose metabolism; Ascorbate and aldarate metabolism; Fatty acid biosynthesis; Fatty acid degradation; Mycolic acid biosynthesis; Ubiquinone and other terpenoid-quinone biosynthesis; Oxidative phosphorylation; Arginine biosynthesis; Purine metabolism; Pyrimidine metabolism; Alanine, aspartate and glutamate metabolism; Glycine, serine and threonine metabolism; Monobactam biosynthesis; Cysteine and methionine metabolism; Valine, leucine and isoleucine degradation; Valine, leucine and isoleucine biosynthesis; Lysine biosynthesis; Lysine degradation; Arginine and proline metabolism; Carbapenem biosynthesis; Histidine metabolism; Tyrosine metabolism; Phenylalanine metabolism; Chlorocyclohexane and chlorobenzene degradation; Benzoate degradation; Fluorobenzoate degradation; Tryptophan metabolism; Phenylalanine, tyrosine and tryptophan biosynthesis; Novobiocin biosynthesis; beta-Alanine metabolism; Taurine and hypotaurine metabolism; Selenocompound metabolism; Cyanoamino acid metabolism; D-Amino acid metabolism; Glutathione metabolism; Starch and sucrose metabolism; Amino sugar and nucleotide sugar metabolism; Streptomycin biosynthesis; Polyketide sugar unit biosynthesis; Lipopolysaccharide biosynthesis; O-Antigen nucleotide sugar biosynthesis; Exopolysaccharide biosynthesis; Peptidoglycan biosynthesis; Teichoic acid biosynthesis; Glycerolipid metabolism; Inositol phosphate metabolism; Glycerophospholipid metabolism; Pyruvate metabolism; Toluene degradation; Polycyclic aromatic hydrocarbon degradation; Chloroalkane and chloroalkene degradation; Naphthalene degradation; Aminobenzoate degradation; Glyoxylate and dicarboxylate metabolism; Nitrotoluene degradation; Propanoate metabolism; Styrene degradation; Butanoate metabolism; C5-Branched dibasic acid metabolism; One carbon pool by folate; Methane metabolism; Carbon fixation by Calvin cycle; Other carbon fixation pathways; Thiamine metabolism; Riboflavin metabolism; Vitamin B6 metabolism; Nicotinate and nicotinamide metabolism; Pantothenate and CoA biosynthesis; Biotin metabolism; Lipoic acid metabolism; Folate biosynthesis; Porphyrin metabolism; Terpenoid backbone biosynthesis; Limonene degradation; Carotenoid biosynthesis; Pinene, camphor and geraniol degradation; Nitrogen metabolism; Sulfur metabolism; Caprolactam degradation; Biosynthesis of various plant secondary metabolites; Biosynthesis of unsaturated fatty acids
